De Novo Triacylglycerol Biosynthesis TG(18:4(6Z,9Z,12Z,15Z)/20:2(11Z,14Z)/20:5(5Z,8Z,11Z,14Z,17Z)) (SMP0067319, PW068329)

Organism: Mus musculus
Category: Metabolite Pathway / Metabolic
Propagated by homology from SMP0033393

Description
A triglyceride (TG, triacylglycerol, TAG, or triacylglyceride) is an ester derived from glycerol and three fatty acids. Triglycerides are the main constituents of body fat in humans and other animals, as well as vegetable fat. They are also present in the blood to enable the bidirectional transference of adipose fat and blood glucose from the liver, and are a major component of human skin oils (Wikipedia). De novo biosynthesis of triglycerides is also known as the phosphatidic acid pathway, and it is mainly associated with the liver and adipose tissue. All membrane-localized enzymes are coloured dark green in the image. First, dihydroxyacetone phosphate (or glycerone phosphate) from glycolysis is used by the cytosolic enzyme glycerol-3-phosphate dehydrogenase [NAD(+)] to synthesize sn-glycerol 3-phosphate. Second, the mitochondrial outer membrane enzyme glycerol-3-phosphate acyltransferase esterifies an acyl-group to the sn-1 position of sn-glycerol 3-phosphate to form 1-acyl-sn-glycerol 3-phosphate (lysophosphatidic acid or LPA). The next three steps are localized to the endoplasmic reticulum membrane. The enzyme 1-acyl-sn-glycerol-3-phosphate acyltransferase converts LPA into phosphatidic acid (1,2-diacyl-sn-glycerol 3-phosphate) by esterifying an acyl-group to the sn-2 position of the glycerol backbone. Next, magnesium-dependent phosphatidate phosphatase catalyzes the conversion of phosphatidic acid into diacylglycerol. Last, the enzyme diacylglycerol O-acyltransferase synthesizes triacylglycerol from diacylglycerol and a fatty acyl-CoA.

Proteins
Diacylglycerol O-acyltransferase 1 (Dgat1, Q9Z2A7); Glycerol-3-phosphate acyltransferase 1, mitochondrial (Gpam, Q61586); Phosphatidate phosphatase LPIN1 (Lpin1, Q91ZP3); 1-acyl-sn-glycerol-3-phosphate acyltransferase beta (Agpat2, Q8K3K7); Glycerol-3-phosphate dehydrogenase [NAD(+)], cytoplasmic (Gpd1, P13707)

Metabolites
Coenzyme A; DG(18:4(6Z,9Z,12Z,15Z)/20:2(11Z,14Z)/0:0); Dihydroxyacetone phosphate; Eicosadienoyl-CoA; Eicosapentaenoyl-CoA; Glycerol 3-phosphate; Hydrogen Ion; LPA(18:4(6Z,9Z,12Z,15Z)/0:0); NAD; NADH; PA(18:4(6Z,9Z,12Z,15Z)/20:2(11Z,14Z)); Phosphate; Stearidonoyl-CoA; TG(18:4(6Z,9Z,12Z,15Z)/20:2(11Z,14Z)/20:5(5Z,8Z,11Z,14Z,17Z)); Water

Reactions
1. NADH + Dihydroxyacetone phosphate + Hydrogen Ion => NAD + Glycerol 3-phosphate; enzyme: Glycerol-3-phosphate dehydrogenase [NAD(+)], cytoplasmic (Gpd1)
2. Glycerol 3-phosphate + Stearidonoyl-CoA => Coenzyme A + LPA(18:4(6Z,9Z,12Z,15Z)/0:0); enzyme: Glycerol-3-phosphate acyltransferase 1, mitochondrial (Gpam)
3. Transport: LPA(18:4(6Z,9Z,12Z,15Z)/0:0) [Mitochondrial Outer Membrane] => LPA(18:4(6Z,9Z,12Z,15Z)/0:0) [Endoplasmic Reticulum Membrane]
4. LPA(18:4(6Z,9Z,12Z,15Z)/0:0) + Eicosadienoyl-CoA => Coenzyme A + PA(18:4(6Z,9Z,12Z,15Z)/20:2(11Z,14Z)); enzyme: 1-acyl-sn-glycerol-3-phosphate acyltransferase beta (Agpat2)
5. Water + PA(18:4(6Z,9Z,12Z,15Z)/20:2(11Z,14Z)) => DG(18:4(6Z,9Z,12Z,15Z)/20:2(11Z,14Z)/0:0) + Phosphate; enzyme: Phosphatidate phosphatase LPIN1 (Lpin1)
6. Eicosapentaenoyl-CoA + DG(18:4(6Z,9Z,12Z,15Z)/20:2(11Z,14Z)/0:0) => Coenzyme A + TG(18:4(6Z,9Z,12Z,15Z)/20:2(11Z,14Z)/20:5(5Z,8Z,11Z,14Z,17Z)); enzyme: Diacylglycerol O-acyltransferase 1 (Dgat1)

Linked pathways
Glycolysis via Dihydroxyacetone phosphate

References
PMID 8944226, PMID 3027100, PMID 3755721, PMID 3015943, PMID 11792863, PMID 11138012, PMID 16141072